beta-Lactam resistance - Haemophilus influenzae C486
KEGG pathway hic01501
Organism: Haemophilus influenzae C486 (Prokaryotes > Bacteria > other Gammaproteobacteria > Haemophilus)
Derived from the reference map by orthology, which does not show that the pathway is active here.
Class: Human Diseases > Drug resistance: antimicrobial

The beta-lactam antibiotics are the most widely used group of antibiotics, which exert their effect by interfering with the structural crosslinking of peptidoglycans in bacterial cell walls. Over the past decades, a rapid increase in the number of beta-lactam-resistant clinical isolates is observed. Bacterial resistance to beta-lactam antibiotics can be achieved by any of the following strategies: producing inactivating enzymes called beta-lactamases, altering the beta-lactam targets of penicillin-binding proteins (PBPs), reducing transport of beta-lactams into the periplasmic space via changes in porins, and using the mechanisms for exclusion of beta-lactams by way of efflux pumps. Resistance may result from intrinsic properties of organisms, through gene mutations, and through plasmid- and transposon-specified genes.

Interactions and regulation (reference wiring, genes placed by orthology)
- beta-Lactam antibiotics inhibits mrcA, pbpA, ftsI and the complex of bepE + ttgA.
- beta-Lactam antibiotics indirectly activates ampG and oppA_2 group (oppA_2, oppB, oppC, gsiA_5, gsiA_6).
- oppA_2 group indirectly activates nagZ.
- ampG indirectly activates nagZ.
- NTHIC486_00088 [acrR] represses expression of ttgA and bepE.

Genes
- nagZ (NTHIC486_00014): Beta-hexosaminidase [K01207; EC 3.2.1.52]
- ttgA (NTHIC486_00087): membrane fusion protein, multidrug efflux system [K03585]
- ftsI (NTHIC486_01610): Peptidoglycan synthase FtsI precursor [K03587; EC 3.4.16.4]
- mrcA (NTHIC486_00548): Penicillin-binding protein A [K05366; EC 2.4.99.28, 3.4.16.4]
- pbpA (NTHIC486_01011): Penicillin-binding protein A [K05515; EC 3.4.16.4]
- ampG (NTHIC486_00635): MFS transporter, PAT family, beta-lactamase induction signal transducer AmpG [K08218]
- gsiA_6 (NTHIC486_01620): Glutathione import ATP-binding protein GsiA [K10823]
- oppA_2 (NTHIC486_01616): Periplasmic oligopeptide-binding protein precursor [K15580]
- oppB (NTHIC486_01617): Oligopeptide transport system permease protein oppB [K15581]
- oppC (NTHIC486_01618): Oligopeptide transport system permease protein oppC [K15582]
- gsiA_5 (NTHIC486_01619): Glutathione import ATP-binding protein GsiA [K15583]
- NTHIC486_00088: putative HTH-type transcriptional regulator [K18136]
- bepE (NTHIC486_00086): multidrug efflux pump [K18138]
